A KEGG organism pathway
Organism: Sphingobium sp. CAP-1 (Prokaryotes > Bacteria > Alphaproteobacteria > Sphingobium)
Projected from a reference pathway through KEGG orthologs, so not all of it need apply to this organism.
Only part of this genome's gene assignments is listed here.

Reactions
S-Adenosyl-L-methionine => S-Adenosylmethioninamine. S-Adenosyl-L-methionine + H+ <=> S-Adenosylmethioninamine + CO2 (R00178, EC 4.1.1.50). Catalysed by S-adenosylmethionine decarboxylase: speD (GL174_14620).
5'-Methylthioadenosine => S-Methyl-5-thio-D-ribose 1-phosphate. 5'-Methylthioadenosine + Orthophosphate <=> Adenine + S-Methyl-5-thio-D-ribose 1-phosphate (R01402, EC 2.4.2.28). Catalysed by purine-nucleoside/S-methyl-5'-thioadenosine phosphorylase / adenosine deaminase: pgeF (GL174_12735).
L-Aspartate 4-semialdehyde <=> L-Homoserine. L-Homoserine + NAD+ <=> L-Aspartate 4-semialdehyde + NADH + H+ (R01773, EC 1.1.1.3). Catalysed by homoserine dehydrogenase: GL174_09865.
L-Aspartate 4-semialdehyde <=> L-Homoserine. L-Homoserine + NADP+ <=> L-Aspartate 4-semialdehyde + NADPH + H+ (R01775, EC 1.1.1.3). Catalysed by homoserine dehydrogenase: GL174_09865.
L-Cystathionine => L-Homocysteine. L-Cystathionine + H2O <=> L-Homocysteine + Ammonia + Pyruvate (R01286, EC 4.4.1.13). Catalysed by cysteine-S-conjugate beta-lyase: metC (GL174_13665).
(S)-2-Aminobutanoate => gamma-L-Glutamyl-L-2-aminobutyrate. ATP + L-Glutamate + (S)-2-Aminobutanoate <=> ADP + Orthophosphate + gamma-L-Glutamyl-L-2-aminobutyrate (R10993, EC 6.3.2.2). Catalysed by glutamate---cysteine ligase: GL174_12725.
O-Succinyl-L-homoserine => L-Homocysteine. O-Succinyl-L-homoserine + Hydrogen sulfide <=> L-Homocysteine + Succinate (R01288, EC 2.5.1.-). Catalysed by O-succinylhomoserine sulfhydrylase: GL174_16515.
L-Cysteine <=> Pyruvate. L-Cysteine + H2O <=> Hydrogen sulfide + Pyruvate + Ammonia (R00782, EC 4.4.1.13). Catalysed by cysteine-S-conjugate beta-lyase: metC.
Mercaptopyruvate => Pyruvate. Mercaptopyruvate + Thioredoxin <=> Hydrogen sulfide + Pyruvate + Thioredoxin disulfide (R03105, EC 2.8.1.2). Catalysed by thiosulfate/3-mercaptopyruvate sulfurtransferase: sseA (GL174_13670).
L-Cystine => Thiocysteine. L-Cystine + H2O <=> Pyruvate + Ammonia + Thiocysteine (R02408, EC 4.4.1.13). Catalysed by cysteine-S-conjugate beta-lyase: metC.
(2R)-3-Sulfolactate <=> 3-Sulfopyruvate. (2R)-3-Sulfolactate + NAD+ <=> 3-Sulfopyruvate + NADH + H+ (R07136, EC 1.1.1.37). Catalysed by malate dehydrogenase: mdh (GL174_07365).

The pathway described above: Cysteine and methionine metabolism - Sphingobium sp. CAP-1
KEGG pathway spca00270
Class: Metabolism > Amino acid metabolism

Cysteine and methionine are sulfur-containing amino acids. Cysteine is synthesized from serine through different pathways in different organism groups. In bacteria and plants, cysteine is converted from serine (via acetylserine) by transfer of hydrogen sulfide. In animals, methionine-derived homocysteine is used as sulfur source and its condensation product with serine (cystathionine) is converted to cysteine. Cysteine is metabolized to pyruvate in multiple routes. Methionine is an essential amino acid, which animals cannot synthesize. In bacteria and plants, methionine is synthesized from aspartate. S-Adenosylmethionine (SAM), synthesized from methionine and ATP, is a methyl group donor in many important transfer reactions including DNA methylation for regulation of gene expression. SAM may also be used to regenerate methionine in the methionine salvage pathway.
